AGORA 1.03 Lactobacillus paracasei subsp. paracasei ATCC 25302: Butanoate metabolism
Organism: Lactobacillus paracasei subsp. paracasei ATCC 25302
5 reactions and 4 genes.

1. acetolactate decarboxylase, EC 4.1.1.5
   (S)-2-Acetolactate + proton → (R)-Acetoin + carbon dioxide  (cytosol)
   Genes: 525337.3.peg.2152

2. Butyrate kinase, reversible, EC 2.7.2.7
   ATP + butyrate ⇌ ADP + Butanoyl phosphate  (cytosol)
   Genes: 525337.3.peg.22

3. Phosphate butyryltransferase (EC 2.3.1.19)
   Butanoyl-CoA + hydrogenphosphate ⇌ Butanoyl phosphate + Coenzyme A  (cytosol)
   Genes: 525337.3.peg.21

4. succinate-semialdehyde dehydrogenase (NAD), reversible
   Water + Nicotinamide adenine dinucleotide + Succinic semialdehyde ⇌ 2 proton + Nicotinamide adenine dinucleotide - reduced + Succinate  (cytosol)
   Genes: 525337.3.peg.1513

5. succinate-semialdehyde dehydrogenase (NADP), reversible
   Water + Nicotinamide adenine dinucleotide phosphate + Succinic semialdehyde ⇌ 2 proton + Nicotinamide adenine dinucleotide phosphate - reduced + Succinate  (cytosol)
   Genes: 525337.3.peg.1513

Genes: 525337.3.peg.2152, 525337.3.peg.22, 525337.3.peg.21, 525337.3.peg.1513